iJN746 (mtefagh/sparseQFCA.jl): genome-scale metabolic model of Pseudomonas putida KT2440
File iJN746.xml in the GitHub repository mtefagh/sparseQFCA.jl.

The model has 219 reactions, 287 metabolites and 413 genes. Metabolites by compartment: cytosol 268, periplasm 12, extracellular space 7.
The model file names no subsystems; reactions are grouped by the subsystem or pathway that their identifiers have in BiGG, VMH, KEGG or MetaCyc, so a group may be only a fragment of its pathway.

Subsystems (reactions, genes):
- Reactions with no subsystem: 20, 74
- PHAs Metabolism: 17, 47
- Nucleotide Salvage Pathway: 11, 45
- Arginine and proline metabolism: 11, 63
- Membrane Lipid Metabolism: 11, 53
- Oxidative Phosphorylation: 9, 68
- Citric Acid Cycle: 9, 46
- Alternate Carbon Metabolism: 9, 41
- Glycolysis / Gluconeogenesis: 8, 23
- Methionine Metabolism: 8, 41
- Pentose phosphate pathway: 7, 18
- Transport, Inner Membrane: 6, 55
- Tyrosine, Tryptophan, and Phenylalanine Metabolism: 6, 36
- Alanine and Aspartate Metabolism: 6, 38
- Intracellular demand: 6, 20
- Anaplerotic Reactions: 5, 5
- Lysine metabolism: 5, 72
- Pyruvate metabolism: 5, 49
- Inorganic Ion Transport and Metabolism: 4, 6
- Glycine and Serine Metabolism: 4, 6
- Glutamate metabolism: 4, 5
- Folate Metabolism: 4, 10
- Purine and Pyrimidine Biosynthesis: 4, 51
- Nitrogen metabolism: 3, 34
- TCA cycle: 3, 39
- Cell Envelope Biosynthesis: 3, 124
- Threonine and Lysine Metabolism: 3, 35
- Cofactor and Prosthetic Group Biosynthesis: 2, 29
- Transport, extracellular: 2, 3
- Histidine metabolism: 2, 42
- Transport, Outer Membrane: 2, 56
- Transport, Outer Membrane Porin: 2, 35
- Tyrosine metabolism: 1, 52
- Folate biosynthesis: 1, 18
- Terpenoid backbone biosynthesis: 1, 6
- Gluconeogenesis: 1, 2
- Butanoate metabolism: 1, 0
- ROS Detoxification: 1, 32
- Glycolysis: 1, 67
- Pyrimidine metabolism: 1, 20
- Glycine, serine and threonine metabolism: 1, 0
- Glyoxylate and dicarboxylate metabolism: 1, 3
- Transport: 1, 5
- Glyoxylate Metabolism: 1, 1
- Methane metabolism: 1, 6
- Aromatic Compounds Degradation, B Ketoadipate pathway: 1, 46
- Central Metabolism: 1, 1
- Amino Acid Metabolism: 1, 1
- Purine metabolism: 1, 3
- Valine, leucine, and isoleucine metabolism: 1, 1